SRR9222191.asm1 (Gibbons-Lab/2021_microbiome_course_data): Transport, Outer Membrane
Organism: an organism or community that the file does not name
33 reactions.
The model file names no subsystems; reactions are grouped by the subsystem or pathway that their identifiers have in BiGG, VMH, KEGG or MetaCyc, so a group may be only a fragment of its pathway.

- 1,4-alpha-D-glucan [extracellular space] → 1,4-alpha-D-glucan [periplasm]. 1,4-alpha-D-glucan transport via diffusion (extracellular to periplasm) irreversible (EC 2.4.1.161), no gene assigned. MetaNetX MNXR94694.
- 2,5-diketo-D-gluconate [extracellular space] ⇌ 2,5-diketo-D-gluconate [periplasm]. 2 5 diketo D gluconate transport via diffusion  extracellular to periplasm, no gene assigned.
- 4-aminobenzoyl-glutamate [extracellular space] ⇌ 4-aminobenzoyl-glutamate [periplasm]. P-aminobenzoyl glutamate transport via diffusion (extracellular to periplasm), no gene assigned.
- (2R,4S)-2-methyl-2,3,3,4-tetrahydroxytetrahydrofuran [extracellular space] ⇌ (2R,4S)-2-methyl-2,3,3,4-tetrahydroxytetrahydrofuran [periplasm]. Ai2 transport, outer membrane, no gene assigned.
- L alaninylhistidine [extracellular space] ⇌ L alaninylhistidine [periplasm]. L Alaninylhistidine transport via diffusion  extracellular to periplasm, no gene assigned.
- L alaninylleucine [extracellular space] ⇌ L alaninylleucine [periplasm]. L Alaninylleucine transport via diffusion  extracellular to periplasm, no gene assigned.
- L alaninylthreonine [extracellular space] ⇌ L alaninylthreonine [periplasm]. L Alaninylthreonine transport via diffusion  extracellular to periplasm, no gene assigned.
- L alaninyltryptophan [extracellular space] ⇌ L alaninyltryptophan [periplasm]. L Alaninyltryptophan transport via diffusion  extracellular to periplasm, no gene assigned.
- Benzoate [extracellular space] ⇌ Benzoate [periplasm]. Benzoate transport via diffusion (extracellular to periplasm), no gene assigned. Rhea 32811, 32812; MetaNetX MNXR96370.
- L-Carnosine [extracellular space] ⇌ L-Carnosine [periplasm]. L Carnosine transport via diffusion  extracellular to periplasm, no gene assigned.
- Carbon monoxide [extracellular space] ⇌ Carbon monoxide [periplasm]. Co transport via diffusion (extracellular to periplasm), spontaneous (no gene). MetaNetX MNXR96863.
- Creatine cytosol [extracellular space] ⇌ Creatine cytosol [periplasm]. Creatine transport via diffusion  extracellular to periplasm, no gene assigned.
- FAD [periplasm] ⇌ FAD [extracellular space]. FAD transport, outer membrane, no gene assigned.
- Fe(III)dicitrate [extracellular space] + H+ [periplasm] → Fe(III)dicitrate [periplasm] + H+ [cytosol]. Ferric-dicitrate transport via ton system (extracellular), no gene assigned. MetaNetX MNXR99509.
- Fe-enterobactin [extracellular space] + H+ [periplasm] → Fe-enterobactin [periplasm] + H+ [cytosol]. Fe-enterobactin transport via ton system (extracellular), no gene assigned. MetaNetX MNXR99549.
- FMN C17H19N4O9P [periplasm] ⇌ FMN C17H19N4O9P [extracellular space]. FMN transport, outer membrane, no gene assigned.
- L glycinylglutamine [extracellular space] ⇌ L glycinylglutamine [periplasm]. L Glycinylglutamine transport via diffusion  extracellular to periplasm, no gene assigned.
- L glycinylglutamate [extracellular space] ⇌ L glycinylglutamate [periplasm]. L Histidinylglycine transport via diffusion  extracellular to periplasm, no gene assigned.
- Glycylglycine [extracellular space] ⇌ Glycylglycine [periplasm]. L Glycinylglycine transport via diffusion  extracellular to periplasm, no gene assigned.
- L Glycinylmethionine [extracellular space] ⇌ L Glycinylmethionine [periplasm]. L Glycinylmethionine transport via diffusion  extracellular to periplasm, no gene assigned.
- Glycylphenylalanine [extracellular space] ⇌ Glycylphenylalanine [periplasm]. L GlyPhe transport via diffusion  extracellular to periplasm, no gene assigned.
- L glycinylserine [extracellular space] ⇌ L glycinylserine [periplasm]. L Glycinylserine transport via diffusion  extracellular to periplasm, no gene assigned.
- Bicarbonate [extracellular space] ⇌ Bicarbonate [periplasm]. Bicarbonate transport via diffusion (extracellular to periplasm), no gene assigned. Rhea 28695, 28696; MetaNetX MNXR100484.
- L histidinylglycine [extracellular space] ⇌ L histidinylglycine [periplasm]. L Histidinylglycine transport via diffusion  extracellular to periplasm, no gene assigned.
- L histidinylhistidine [extracellular space] ⇌ L histidinylhistidine [periplasm]. L Histidinylhistidine transport via diffusion  extracellular to periplasm, no gene assigned.
- Indole 3 acetate [periplasm] ⇌ Indole 3 acetate [extracellular space]. Indole 3 acetate transport  exterior, no gene assigned.
- Leucylleucine [extracellular space] ⇌ Leucylleucine [periplasm]. Leucylleucine transport via diffusion  extracellular to periplasm, no gene assigned.
- Maltose [extracellular space] → Maltose [periplasm]. MaltoseMaltotriose transport via diffusion (extracellular to periplasm) irreversible, no gene assigned. Rhea 33171, 33172; MetaNetX MNXR101364.
- Nitrogen [extracellular space] ⇌ Nitrogen [periplasm]. Nitrogen exchange, diffusion (extra-organism to periplasm), no gene assigned. MetaNetX MNXR101799.
- Phenylethyl alcohol [extracellular space] ⇌ Phenylethyl alcohol [periplasm]. Phenylethanol transport difusion, no gene assigned.
- H+ [periplasm] + Salmochelin-S4-Fe-III [extracellular space] → H+ [cytosol] + Salmochelin-S4-Fe-III [periplasm]. Salmochelin S4 Fe III transport via ton system extracellular, no gene assigned. MetaNetX MNXR104258.
- 2 4 6 Trinitrotoluene [extracellular space] → 2 4 6 Trinitrotoluene [periplasm]. Trinitrotoluene transport via diffusion  extracellular to periplasm  irreversible, no gene assigned.
- Uridine [extracellular space] ⇌ Uridine [periplasm]. Uridine transport via diffusion (extracellular to periplasm), no gene assigned. MetaNetX MNXR105165.